Organism: Grimontia hollisae CIP 101886
Category: Metabolite Pathway / Metabolic
Propagated by homology from SMP0002090

Description
Methylglyoxal, also known as pyruvaldehyde, is a cytotoxic compound derived from pyruvic acid. In E. coli, there are at least eight pathways that are responsible for the detoxification of methylglyoxal. The first reaction in this pathway is the reduction of pyruvaldehyde to (S)-lactaldehyde, along with the cofactor NADH, catalyzed by 2,5-diketo-D-gluconic acid reductase subunits A and B. Following this, (S)-lactaldehyde is dehydrogenated into L-lactic acid by the lactaldehyde dehydrogenase enzyme, also using NAD as a cofactor. Finally, L-lactic acid is converted to pyruvic acid by L-lactate dehydrogenase in a reaction involving the reduction of an electron acceptor. Pyruvic acid is then used in glycolysis and pyruvate dehydrogenase pathways.

Pathway: Methylglyoxal Degradation IV (SMP0532842)